177416.18 (emmamglass/PATHGENN): Glutathione metabolism
Organism: Francisella tularensis subsp. tularensis SCHU S4
11 reactions and 12 genes.
The model file names no subsystems; reactions are grouped by the subsystem or pathway that their identifiers have in BiGG, VMH, KEGG or MetaCyc, so a group may be only a fragment of its pathway.
Identifiers like fre:Franean1_2292 are KEGG genes, often of other species, which seem to stand in for this genome's matching genes.

reaction | equation | compartment | EC | gene rule | PMID
rxn11997_c: (5-Glutamyl)-peptide:amino-acid 5-glutamyltransferase | R-S-Glutathione + H2O <=> R-S-Cysteinylglycine + L-Glutamate | cytosol | 2.3.2.2 | ftu:FTT_1181c | -
rxn33431_c: Glutathione Gamma-Glutamylaminopeptidase | H2O + GSH <=> L-Glutamate + Cys-Gly | cytosol | 2.3.2.2, 3.4.19.13 | ftu:FTT_1181c | -
rxn27893_c: Gamma-Glutamylcysteine Synthetase | ATP + L-Glutamate + L-Cysteine => gamma-Glutamylcysteine + ADP + Phosphate + H+ | cytosol | 6.3.2.2 | ftu:FTT_0367c or fre:Franean1_2292 | -
rxn27892_c: Glutathione Synthase | ATP + Glycine + gamma-Glutamylcysteine => ADP + Phosphate + GSH + H+ | cytosol | 6.3.2.3 | ftu:FTT_0926 | -
rxn05952_c: Glutathione:L-Amino-Acid 5-Glutamyltransferase | L-Amino acid + GSH <=> (5-L-Glutamyl)-L-amino acid + Cys-Gly | cytosol | 2.3.2.2 | ftu:FTT_1181c | -
rxn32991_c: L-cysteinylglycine dipeptidase | H2O + Cys-Gly <=> L-Cysteine + Glycine | cytosol | 3.4.11.1, 3.4.11.2, 3.4.11.23 | ftu:FTT_1793c or ftu:FTT_1094c or ftu:FTT_1318c or fha:CDV26_11670 | -
rxn31689_c: Cytosol Aminopeptidase | H2O + R-S-Cysteinylglycine <=> R-S-Alanine + Glycine | cytosol | 3.4.11.1, 3.4.11.2, 3.4.11.23 | ftu:FTT_1793c or ftu:FTT_1094c or ftu:FTT_1318c or fha:CDV26_11670 | -
rxn32133_c: Glutathione Reductase (Nadph) | Oxidized glutathione + NADPH + H+ <=> NADP + 2 GSH | cytosol | 1.6.4.2, 1.8.1.7 | ftu:FTT_0955c | -
rxn33349_c: GLUTATHIONE PEROXIDASE 6 | H2O2 + 2 GSH => 2 H2O + Oxidized glutathione | cytosol | 1.11.1.9 | ftu:FTT_0733 | -
rxn12049_c: S-adenosylmethioninamine:cadaverine 3-aminopropyltransferase | Cadaverine + S-Adenosylmethioninamine <=> Aminopropylcadaverine + H+ + 5-Methylthioadenosine | cytosol | 2.5.1.16 | ftu:FTT_0431 | -
rxn33806_c: Isocitrate Dehydrogenase (Nadp+) | NADP + Isocitrate => NADPH + CO2 + 2-Oxoglutarate | cytosol | 1.1.1.42 | ftu:FTT_1526c | -